One subsystem of 85962.8 (emmamglass/PATHGENN), a genome-scale metabolic model of Helicobacter pylori 26695: 7 reactions and 7 genes.
The model file names no subsystems; reactions are grouped by the subsystem or pathway that their identifiers have in BiGG, VMH, KEGG or MetaCyc, so a group may be only a fragment of its pathway.
Gene identifiers with a prefix, such as hpy:HP0574, appear to be sequence matches in KEGG and can belong to other species.

- D-Allose 6-phosphate ⇌ Allulose 6-phosphate in the cytosol. D-Allose-6-Phosphate Aldose-Ketose-Isomerase (EC 5.3.1.-), encoded by hpy:HP0574.
- L-Fuculose1-phosphate ⇌ L-Lactaldehyde + Glycerone-phosphate in the cytosol. L-Fuculose-1-Phosphate Lactaldehyde-Lyase (EC 4.1.2.17), encoded by heo:C694_00555.
- D-fructose-1-phosphate ⇌ D-Glyceraldehyde + Glycerone-phosphate in the cytosol. D-Fructose 1-phosphate D-glyceraldehyde-3-phosphate-lyase (EC 4.1.2.13), encoded by hpy:HP0176.
- D-Mannose1-phosphate ⇌ D-mannose-6-phosphate in the cytosol. D-Mannose 6-phosphate 1,6-phosphomutase (EC 5.4.2.8), encoded by hpy:HP1275.
- GTP + D-Mannose1-phosphate → PPi + GDP-mannose in the cytosol. Mannose-1-Phosphate Guanylyltransferase (EC 2.7.7.13), encoded by hpy:HP0043.
- GDP-mannose → GDP-4-dehydro-D-rhamnose + H2O in the cytosol. GDP-D-mannose 4,6-dehydratase (EC 4.2.1.47), encoded by hpy:HP0044.
- NADPH + H+ + GDP-4-dehydro-D-rhamnose ⇌ GDP-L-fucose + NADP in the cytosol. GDP-L-fucose synthase (EC 1.1.1.271), encoded by hpy:HP0045.

Genes: hpy:HP0044, hpy:HP0574, hpy:HP0045, heo:C694_00555, hpy:HP1275, hpy:HP0043, hpy:HP0176

Subsystem: Fructose and mannose metabolism